Pathway: Cyanoamino acid metabolism - Salmonella enterica subsp. enterica serovar Heidelberg B182
KEGG pathway shb00460
Organism: Salmonella enterica subsp. enterica serovar Heidelberg B182 (Prokaryotes > Bacteria > Enterobacteria > Salmonella)
Projected from a reference pathway through KEGG orthologs, so not all of it need apply to this organism.
Class: Metabolism > Metabolism of other amino acids

Reactions:
  L-Aspartate => L-Asparagine. ATP + L-Aspartate + Ammonia <=> AMP + Diphosphate + L-Asparagine (R00483, EC 6.3.1.1). Catalysed by aspartate--ammonia ligase: SU5_03.
  L-Asparagine => L-Aspartate. L-Asparagine + H2O <=> L-Aspartate + Ammonia (R00485, EC 3.5.1.1). Catalysed by L-asparaginase: SU5_01913, SU5_03605, SU5_04072; L-asparaginase / beta-aspartyl-peptidase: SU5_01515.
  3-Cyano-L-alanine => gamma-Glutamyl-beta-cyanoalanine. 3-Cyano-L-alanine + L-Glutamate <=> gamma-Glutamyl-beta-cyanoalanine + H2O (R03970, EC 2.3.2.2). Catalysed by gamma-glutamyltranspeptidase / glutathione hydrolase: SU5_04026.
  3-Aminopropiononitrile => gamma-Glutamyl-beta-aminopropiononitrile. 3-Aminopropiononitrile + L-Glutamate <=> gamma-Glutamyl-beta-aminopropiononitrile + H2O (R03971, EC 2.3.2.2). Catalysed by gamma-glutamyltranspeptidase / glutathione hydrolase: SU5_04026.
  Dhurrin => (S)-4-Hydroxymandelonitrile. Dhurrin + H2O <=> (S)-4-Hydroxymandelonitrile + beta-D-Glucose (R10035, EC 3.2.1.21). Catalysed by beta-glucosidase: SU5_02759.
  Glycine <=> L-Serine. 5,10-Methylenetetrahydrofolate + Glycine + H2O <=> Tetrahydrofolate + L-Serine (R00945, EC 2.1.2.1). Catalysed by glycine hydroxymethyltransferase: SU5_03152.
  Prunasin => Mandelonitrile. Prunasin + H2O <=> Mandelonitrile + D-Glucose (R02558, EC 3.2.1.21). Catalysed by beta-glucosidase: SU5_02759.
  Amygdalin => Prunasin. Prunasin + D-Glucose <=> Amygdalin + H2O (R02985, EC 3.2.1.21). Catalysed by beta-glucosidase: SU5_02759.
  Lotaustralin => (2R)-2-Hydroxy-2-methylbutanenitrile. Lotaustralin + H2O <=> (2R)-2-Hydroxy-2-methylbutanenitrile + beta-D-Glucose (R10039, EC 3.2.1.21). Catalysed by beta-glucosidase: SU5_02759.
  Linamarin => Acetone cyanohydrin. Linamarin + H2O <=> Acetone cyanohydrin + beta-D-Glucose (R10040, EC 3.2.1.21). Catalysed by beta-glucosidase: SU5_02759.

Compounds on the reference map, across all species:
Ammonia; Glycine; L-Aspartate; L-Serine; L-Phenylalanine; L-Tyrosine; L-Cysteine; L-Asparagine; L-Valine; Glutamate; L-Isoleucine; Formamide; Mandelonitrile; Prunasin; Hydrogen cyanide; Alanine; Linamarin; 3-Cyano-L-alanine; Acetone cyanohydrin; N-Hydroxy-L-tyrosine; (E)-2-Methylpropanal oxime; (S)-4-Hydroxymandelonitrile; (E)-4-Hydroxyphenylacetaldoxime; Dhurrin; 3-Aminopropiononitrile; gamma-Glutamyl-beta-cyanoalanine; alpha-Aminopropiononitrile; gamma-Amino-gamma-cyanobutanoate; gamma-Glutamyl-beta-aminopropiononitrile; Amygdalin; Lotaustralin; N,N-Dihydroxy-L-tyrosine; Phenylacetonitrile; (Z)-Phenylacetaldehyde oxime; (2R)-2-Hydroxy-2-methylbutanenitrile; (E)-2-Methylbutanal oxime; N-Hydroxy-L-phenylalanine; (E)-Phenylacetaldoxime; N,N-Dihydroxy-L-phenylalanine; N-Hydroxy-L-isoleucine; N,N-Dihydroxy-L-isoleucine; (Z)-2-Methylbutanal oxime; N-Hydroxy-L-valine; N,N-Dihydroxy-L-valine; (Z)-2-Methylpropanal oxime

Related pathways:
  Alanine, aspartate and glutamate metabolism; Glycine, serine and threonine metabolism; Cysteine and methionine metabolism; Valine, leucine and isoleucine biosynthesis; Tyrosine metabolism; Phenylalanine metabolism; beta-Alanine metabolism; Selenocompound metabolism; D-Amino acid metabolism; Glutathione metabolism; Nitrogen metabolism
